1249651.3 (emmamglass/Bacterial_Pathogens_GENRE_Database): Drug metabolism - cytochrome P450
Organism: Ehrlichia chaffeensis str. Heartland
4 reactions and 2 genes.
The model file names no subsystems; reactions are grouped by the subsystem or pathway that their identifiers have in BiGG, VMH, KEGG or MetaCyc, so a group may be only a fragment of its pathway.
Gene identifiers with a prefix, such as myt:MYE_00095, appear to be sequence matches in KEGG and can belong to other species.

1. 2-phenyl-1,3-propanediol monocarbamate:NAD+ oxidoreductase (rxn11834_c), EC 1.1.1.1
   2-Phenyl-1,3-propanediol monocarbamate + NAD <=> 3-Carbamoyl-2-phenylpropionaldehyde + NADH + H+  (cytosol)
   Genes: myt:MYE_00095

2. 4-hydroxy-5-phenyltetrahydro-1,3-oxazin-2-one:NAD+ oxidoreductase (rxn11838_c), EC 1.1.1.1
   4-Hydroxy-5-phenyltetrahydro-1,3-oxazin-2-one + NAD => 5-Phenyl-1,3-oxazinane-2,4-dione + NADH + H+  (cytosol)
   Genes: myt:MYE_00095

3. alcophosphamide:NAD+ oxidoreductase (rxn11809_c), EC 1.1.1.1
   Aldophosphamide + NADH + H+ <=> Alcophosphamide + NAD  (cytosol)
   Genes: myt:MYE_00095

4. 4-Glutathionyl Cyclophosphamide Hydrolase (rxn11808_c), EC 2.5.1.18
   GSH + Aldophosphamide <=> 4-Glutathionyl cyclophosphamide + H2O  (cytosol)
   Genes: ech:ECH_0847

Genes: myt:MYE_00095, ech:ECH_0847